Organism: Kingella oralis ATCC 51147
Category: Metabolite Pathway / Metabolic
Propagated by homology from SMP0653495

## Description
The metabolism of 1-Acyl-sn-glycero-3-phosphoethanolamine compounds represents a tightly coordinated sequence of biosynthetic and degradative processes that connect lipid metabolism with central carbon pathways such as glycolysis. The pathway typically begins with the formation of glycerol 3-phosphate, generated through the NADPH-dependent reduction of dihydroxyacetone phosphate (DHAP) by glycerol-3-phosphate dehydrogenase, linking the lipid pathway to glycolytic intermediates. This glycerol 3-phosphate then serves as a foundational scaffold for phospholipid biosynthesis. In the first acylation step, glycerol-3-phosphate acyltransferase transfers an acyl group from a corresponding acyl-CoA (such as lauroyl-, myristoyl-, or palmitoyl-CoA) to the sn-1 position, producing a lysophosphatidic acid (LysoPA) species. A second acyl chain, typically unsaturated, is added at the sn-2 position by 1-acylglycerol-3-phosphate O-acyltransferase, forming a fully acylated phosphatidic acid (PA). This PA is then activated by CDP-diglyceride synthetase using cytidine triphosphate (CTP) to yield CDP-diacylglycerol (CDP-DG), a key intermediate in the biosynthesis of phospholipids. Through the action of phosphatidylserine synthase, L-serine is incorporated to form phosphatidylserine (PS), which is subsequently decarboxylated by phosphatidylserine decarboxylase to produce phosphatidylethanolamine (PE). This PE can then undergo N-acylation of its ethanolamine headgroup, catalyzed by phospholipase A1, which transfers an additional acyl group (often saturated) from an acyl-CoA to form 1-Acyl-sn-glycero-3-phosphoethanolamine (N-acyl-PE). At this point, the N-acyl-PE molecule may function as a membrane-associated signaling or structural lipid. However, it can also be routed back into central metabolism. Glycerophosphoryl diester phosphodiesterase hydrolyzes the compound to yield 1-acyl-sn-glycerol 3-phosphate, ethanolamine, and a proton. The liberated ethanolamine is further catabolized by ethanolamine ammonia-lyase, which converts it into acetaldehyde and ammonia. Acetaldehyde is then oxidized by acetaldehyde dehydrogenase in the presence of NAD⁺ and Coenzyme A to form acetyl-CoA, a core metabolic intermediate that feeds directly into the TCA cycle or glycolysis via the acetyl-CoA.

Pathway: 1-Acyl-sn-glycero-3-phosphoglycerol (N-C14:0) metabolism (SMP0695512)